De Novo Triacylglycerol Biosynthesis TG(20:1(11Z)/24:0/24:0) (SMP0067721, PW068731)

Organism: Mus musculus
Category: Metabolite Pathway / Metabolic

Reactions
1. NADH + Dihydroxyacetone phosphate + Hydrogen Ion => NAD + Glycerol 3-phosphate; catalysed by Glycerol-3-phosphate dehydrogenase [NAD(+)], cytoplasmic (Gpd1)
2. Gondoyl-CoA + Glycerol 3-phosphate => Coenzyme A + LPA(20:1(11Z)/0:0); catalysed by Glycerol-3-phosphate acyltransferase 1, mitochondrial (Gpam)
3. Transport: LPA(20:1(11Z)/0:0) [Mitochondrial Outer Membrane] => LPA(20:1(11Z)/0:0) [Endoplasmic Reticulum Membrane]
4. Tetracosanoyl-CoA + LPA(20:1(11Z)/0:0) => Coenzyme A + PA(20:1(11Z)/24:0); catalysed by 1-acyl-sn-glycerol-3-phosphate acyltransferase beta (Agpat2)
5. Water + PA(20:1(11Z)/24:0) => DG(20:1(11Z)/24:0/0:0) + Phosphate; catalysed by Phosphatidate phosphatase LPIN1 (Lpin1)
6. Tetracosanoyl-CoA + DG(20:1(11Z)/24:0/0:0) => Coenzyme A + TG(20:1(11Z)/24:0/24:0); catalysed by Diacylglycerol O-acyltransferase 1 (Dgat1)

Linked pathways
Glycolysis via Dihydroxyacetone phosphate

Proteins
Diacylglycerol O-acyltransferase 1 (Dgat1, Q9Z2A7); Glycerol-3-phosphate acyltransferase 1, mitochondrial (Gpam, Q61586); Phosphatidate phosphatase LPIN1 (Lpin1, Q91ZP3); 1-acyl-sn-glycerol-3-phosphate acyltransferase beta (Agpat2, Q8K3K7); Glycerol-3-phosphate dehydrogenase [NAD(+)], cytoplasmic (Gpd1, P13707)

Metabolites
Coenzyme A; DG(20:1(11Z)/24:0/0:0); Dihydroxyacetone phosphate; Glycerol 3-phosphate; Gondoyl-CoA; Hydrogen Ion; LPA(20:1(11Z)/0:0); NAD; NADH; PA(20:1(11Z)/24:0); Phosphate; TG(20:1(11Z)/24:0/24:0); Tetracosanoyl-CoA; Water

Summary
A triglyceride (TG, triacylglycerol, TAG, or triacylglyceride) is an ester derived from glycerol and three fatty acids. Triglycerides are the main constituents of body fat in humans and other animals, as well as vegetable fat. They are also present in the blood to enable the bidirectional transference of adipose fat and blood glucose from the liver, and are a major component of human skin oils (Wikipedia). De novo biosynthesis of triglycerides is also known as the phosphatidic acid pathway, and it is mainly associated with the liver and adipose tissue. All membrane-localized enzymes are coloured dark green in the image. First, dihydroxyacetone phosphate (or glycerone phosphate) from glycolysis is used by the cytosolic enzyme glycerol-3-phosphate dehydrogenase [NAD(+)] to synthesize sn-glycerol 3-phosphate. Second, the mitochondrial outer membrane enzyme glycerol-3-phosphate acyltransferase esterifies an acyl-group to the sn-1 position of sn-glycerol 3-phosphate to form 1-acyl-sn-glycerol 3-phosphate (lysophosphatidic acid or LPA). The next three steps are localized to the endoplasmic reticulum membrane. The enzyme 1-acyl-sn-glycerol-3-phosphate acyltransferase converts LPA into phosphatidic acid (1,2-diacyl-sn-glycerol 3-phosphate) by esterifying an acyl-group to the sn-2 position of the glycerol backbone. Next, magnesium-dependent phosphatidate phosphatase catalyzes the conversion of phosphatidic acid into diacylglycerol. Last, the enzyme diacylglycerol O-acyltransferase synthesizes triacylglycerol from diacylglycerol and a fatty acyl-CoA.

References
PMID 8944226, PMID 3027100, PMID 3755721, PMID 3015943, PMID 11792863, PMID 11138012, PMID 16141072